Vitamin B12 metabolism in Escherichia coli P0304777 4
Subsystem of AGORA2 Escherichia coli P0304777 4, a genome-scale metabolic model of Escherichia coli P0304777 4, version 2.01. It holds 20 reactions and 11 genes.

- adenosyl-cobyric acid + 1-Aminopropan-2-ol + ATP => Adenosyl cobinamide + ADP + H+ + phosphate in the cytosol. adenosylcobinamide-phosphate synthase (EC 6.3.1.10), encoded by 1116166.3.1221.peg.
- Adenosyl cobinamide + ATP => Adenosyl cobinamide phosphate + ADP + H+ in the cytosol. Adenosyl cobinamide kinase (EC 2.7.1.156), encoded by ECP03047774_RS10810.
- Adenosyl cobinamide phosphate + GTP + H+ => Adenosine-GDP-cobinamide + Diphosphate in the cytosol. Adenosyl cobinamide phosphate guanyltransferase (EC 2.7.1.156), encoded by 1116166.3.2124_35.peg.
- Adenosine-GDP-cobinamide + N1-(alpha-D-ribosyl)-5,6-dimethylbenzimidazole => Adenosylcobalamin + GMP + H+ in the cytosol. Adenosylcobalamin 5-phosphate synthase (EC 3.1.3.73), encoded by 1116166.3.2123_37.peg.
- ATP + Cob(I)alamin + H+ <=> Adenosylcobalamin + triphosphate(5-) in the cytosol. cob(I)alamin adenosyltransferase (EC 2.5.1.17), no gene assigned.
- ATP + Cobinamide + H+ <=> Adenosyl cobinamide + triphosphate(5-) in the cytosol. Cobinamide adenyltransferase (EC 2.5.1.17), encoded by ECP03047774_RS06965.
- Adenosyl cobinamide + GTP => Adenosyl cobinamide phosphate + GDP + H+ in the cytosol. Adenosyl cobinamide kinase (GTP) (EC 2.7.1.156), encoded by ECP03047774_RS10810.
- adenosyl-cobyric acid + D-1-Aminopropan-2-ol O-phosphate + ATP => Adenosyl cobinamide phosphate + ADP + H+ + phosphate in the cytosol. adenosylcobinamide-phosphate synthase (EC 6.3.1.10), encoded by 1116166.3.1221.peg.
- S-Adenosyl-L-methionine + cobalt-precorrin 4 => S-Adenosyl-L-homocysteine + cobalt-precorrin 5 + H+ in the cytosol. precorrin-4 C11-methyltransferase (EC 2.1.1.133), no gene assigned.
- S-Adenosyl-L-methionine + Precorrin 1 <=> S-Adenosyl-L-homocysteine + dihydrosirohydrochlorin in the cytosol. S adenosyl L methionine precorrin 1 C methyltransferase, encoded by ECP03047774_RS18050.
- S-Adenosyl-L-methionine + Uroporphyrinogen III <=> S-Adenosyl-L-homocysteine + H+ + Precorrin 1 in the cytosol. S adenosyl L methionine uroporphyrinogen III C methyltransferase, encoded by ECP03047774_RS18050.
- dihydrosirohydrochlorin + NAD+ => H+ + NADH + sirohydrochlorin in the cytosol. sirohydrochlorin dehydrogenase (NAD) (EC 1.3.1.76, 2.1.1.107), encoded by 1116166.3.3566_1_2.peg or 1116166.3.3566_1_2.peg.
- Fe2+ + sirohydrochlorin => 3 H+ + Siroheme in the cytosol. sirohydrochlorin ferrochelatase (EC 2.1.1.107, 1.3.1.76, 4.99.1.4), encoded by ECP03047774_RS18050.
- S-Adenosyl-L-methionine + cobalt-precorrin 5 + H2O => Acetaldehyde + S-Adenosyl-L-homocysteine + cobalt-precorrin 6 + H+ in the cytosol. precorrin-5 C1-methyltransferase (EC 2.1.1.-), no gene assigned.
- 2 S-Adenosyl-L-methionine + Coproporphyrinogen III => 2 CO2 + 2 5-Deoxyadenosine + 2 L-methionine + Protoporphyrinogen IX in the cytosol. Oxygen Independent coproporphyrinogen-III oxidase (EC 1.3.99.22), encoded by ECP03047774_RS20955.
- 3 Fumarate + Protoporphyrinogen IX => Protoporphyrin + 3 Succinate in the cytosol. protoporphyrinogen oxidase (anaerobic) (EC 1.3.3.4), encoded by ECP03047774_RS20885.
- 2 Cob(II)yrinate a,c diamide + NADH => 2 Cob(I)yrinate a,c diamide + H+ + NAD+ in the cytosol. cob(II)yrinic acid a,c-diamide reductase (EC 1.16.8.1), no gene assigned.
- ATP + Cob(I)yrinate a,c diamide + H+ => Adenosyl cobyrinate diamide + triphosphate(5-) in the cytosol. cob(I)yrinic acid a,c-diamide adenosyltransferase (EC 2.5.1.17), encoded by 1116166.3.1375_29.peg.
- ATP + L-threonine => ADP + H+ + L-Threonine O-3-phosphate in the cytosol. L threonine kinase (EC 2.7.1.177), no gene assigned.
- N1-(5-Phospho-alpha-D-ribosyl)-5,6-dimethylbenzimidazole + H2O => phosphate + N1-(alpha-D-ribosyl)-5,6-dimethylbenzimidazole in the cytosol. alpha-ribazole 5-phosphate phosphatase (EC 3.1.3.-), encoded by ECP03047774_RS02985.